A KEGG organism pathway
Organism: Methanobrevibacter smithii (Prokaryotes > Archaea > Methanobacteriota > Methanobrevibacter)
Genes are placed on KEGG's reference pathway by orthology. The organism may not use every step.

Reactions:
  2-Hydroxymuconate <=> gamma-Oxalocrotonate (R03966, EC 5.3.2.6). Catalysed by 4-oxalocrotonate tautomerase: Msm_0688.
  2-Hydroxy-5-methyl-cis,cis-muconate <=> 2-Oxo-5-methyl-cis-muconate (R05389, EC 5.3.2.6). Catalysed by 4-oxalocrotonate tautomerase: Msm_0688.
  Phenol => 4-Hydroxybenzoate. 4-Hydroxybenzoate <=> Phenol + CO2 (R01238, EC 4.1.1.61). Catalysed by flavin prenyltransferase: Msm_0237.

This pathway is Degradation of aromatic compounds - Methanobrevibacter smithii.
KEGG pathway msi01220
Class: Pathway map
